# Base excision repair - Vibrio cholerae O1 El Tor FJ147
KEGG pathway vcf03410
Organism: Vibrio cholerae O1 El Tor FJ147 (Prokaryotes > Bacteria > other Gammaproteobacteria > Vibrio)
Genes are placed on KEGG's reference pathway by orthology. The organism may not use every step.
Class: Genetic Information Processing > Replication and repair

Genes:
  IR04_10385: endonuclease III [K10773; EC 3.2.2.-, 4.2.99.18]
  IR04_16890: uracil-DNA glycosylase [K03648; EC 3.2.2.27]
  IR04_07275: adenine glycosylase [K03575; EC 3.2.2.31]
  IR04_06035: formamidopyrimidine-DNA glycosylase [K10563; EC 3.2.2.23, 4.2.99.18]
  IR04_04480: 3-methyladenine DNA glycosylase [K13529; EC 3.2.2.21]
  IR04_13580: DNA-3-methyladenine glycosidase [K01246; EC 3.2.2.20]
  IR04_14465: exodeoxyribonuclease III [K01142; EC 3.1.11.2]
  IR04_16895: endonuclease IV [K01151; EC 3.1.21.2]
  IR04_05455: DNA polymerase I [K02335; EC 2.7.7.7]
  IR04_17165: ssDNA exonuclease RecJ [K07462; EC 3.1.-.-]
  ligA (IR04_10195): NAD-dependent DNA ligase LigA [K01972; EC 6.5.1.2]
